AGORA2 Intestinimonas nov ERR171285: Exchange/demand reaction
Organism: Intestinimonas nov ERR171285
120 reactions and 110 genes.
Reactions are grouped by the subsystem they have in other AGORA2 strains.

1. Demand for ATP, Cytosolic
   ATP + Water → ADP + proton + hydrogenphosphate  (cytoplasm)

2. DNA replication
   → DNA replication  (cytoplasm)
   Genes: (ERR171285.contigs.RAST.CDS.3247 or ERR171285.contigs.RAST.CDS.668) and unknown gene and (ERR171285.contigs.RAST.CDS.2272 or ERR171285.contigs.RAST.CDS.420) and unknown gene and (ERR171285.contigs.RAST.CDS.435 or ERR171285.contigs.RAST.CDS.2727) and ERR171285.contigs.RAST.CDS.1252 and (ERR171285.contigs.RAST.CDS.1301 or ERR171285.contigs.RAST.CDS.2680) and ERR171285.contigs.RAST.CDS.1251 and ERR171285.contigs.RAST.CDS.706 and unknown gene and (ERR171285.contigs.RAST.CDS.2658 or ERR171285.contigs.RAST.CDS.2511) and ERR171285.contigs.RAST.CDS.616 and unknown gene and ERR171285.contigs.RAST.CDS.2734 and ERR171285.contigs.RAST.CDS.1225 and ERR171285.contigs.RAST.CDS.1544 and ERR171285.contigs.RAST.CDS.1535 and ERR171285.contigs.RAST.CDS.1565 and (ERR171285.contigs.RAST.CDS.1568 or ERR171285.contigs.RAST.CDS.1550) and ERR171285.contigs.RAST.CDS.1552 and ERR171285.contigs.RAST.CDS.2630 and ERR171285.contigs.RAST.CDS.1545 and unknown gene

3. Protein biosynthesis
   → Protein biosynthesis  (cytoplasm)
   Genes: ERR171285.contigs.RAST.CDS.2639 and unknown gene and ERR171285.contigs.RAST.CDS.1130 and ERR171285.contigs.RAST.CDS.1311 and ERR171285.contigs.RAST.CDS.1661 and ERR171285.contigs.RAST.CDS.1654 and ERR171285.contigs.RAST.CDS.404 and ERR171285.contigs.RAST.CDS.1530 and ERR171285.contigs.RAST.CDS.2035 and ERR171285.contigs.RAST.CDS.2405 and ERR171285.contigs.RAST.CDS.669 and ERR171285.contigs.RAST.CDS.1668 and ERR171285.contigs.RAST.CDS.2033 and ERR171285.contigs.RAST.CDS.2637 and ERR171285.contigs.RAST.CDS.2034 and ERR171285.contigs.RAST.CDS.3037 and ERR171285.contigs.RAST.CDS.1662 and ERR171285.contigs.RAST.CDS.1670 and ERR171285.contigs.RAST.CDS.1642 and ERR171285.contigs.RAST.CDS.1557 and ERR171285.contigs.RAST.CDS.2416 and ERR171285.contigs.RAST.CDS.2328 and ERR171285.contigs.RAST.CDS.964 and ERR171285.contigs.RAST.CDS.1657 and ERR171285.contigs.RAST.CDS.1523 and ERR171285.contigs.RAST.CDS.1643 and ERR171285.contigs.RAST.CDS.1652 and ERR171285.contigs.RAST.CDS.2606 and ERR171285.contigs.RAST.CDS.140 and ERR171285.contigs.RAST.CDS.405 and ERR171285.contigs.RAST.CDS.1656 and ERR171285.contigs.RAST.CDS.3174 and ERR171285.contigs.RAST.CDS.1659 and ERR171285.contigs.RAST.CDS.1671 and ERR171285.contigs.RAST.CDS.1542 and ERR171285.contigs.RAST.CDS.1650 and ERR171285.contigs.RAST.CDS.2457 and ERR171285.contigs.RAST.CDS.1337 and ERR171285.contigs.RAST.CDS.3036 and ERR171285.contigs.RAST.CDS.88 and ERR171285.contigs.RAST.CDS.1647 and ERR171285.contigs.RAST.CDS.1223 and ERR171285.contigs.RAST.CDS.1645 and ERR171285.contigs.RAST.CDS.2329 and ERR171285.contigs.RAST.CDS.2039 and ERR171285.contigs.RAST.CDS.1644 and unknown gene and ERR171285.contigs.RAST.CDS.1895 and ERR171285.contigs.RAST.CDS.1276 and ERR171285.contigs.RAST.CDS.1660 and ERR171285.contigs.RAST.CDS.667 and unknown gene and ERR171285.contigs.RAST.CDS.1338 and (ERR171285.contigs.RAST.CDS.3188 or ERR171285.contigs.RAST.CDS.1425) and ERR171285.contigs.RAST.CDS.1673 and ERR171285.contigs.RAST.CDS.3242 and ERR171285.contigs.RAST.CDS.3173 and ERR171285.contigs.RAST.CDS.1648 and ERR171285.contigs.RAST.CDS.2638 and ERR171285.contigs.RAST.CDS.511 and ERR171285.contigs.RAST.CDS.1655 and ERR171285.contigs.RAST.CDS.1380 and ERR171285.contigs.RAST.CDS.1653 and ERR171285.contigs.RAST.CDS.2607 and ERR171285.contigs.RAST.CDS.1268 and ERR171285.contigs.RAST.CDS.580 and ERR171285.contigs.RAST.CDS.1651 and ERR171285.contigs.RAST.CDS.1282 and ERR171285.contigs.RAST.CDS.2652 and ERR171285.contigs.RAST.CDS.1649 and ERR171285.contigs.RAST.CDS.2459 and ERR171285.contigs.RAST.CDS.1669 and (ERR171285.contigs.RAST.CDS.2636 or ERR171285.contigs.RAST.CDS.1531) and ERR171285.contigs.RAST.CDS.1897 and ERR171285.contigs.RAST.CDS.1658 and ERR171285.contigs.RAST.CDS.1646 and ERR171285.contigs.RAST.CDS.3021

4. RNA transcription
   → RNA transcription  (cytoplasm)
   Genes: ERR171285.contigs.RAST.CDS.273 and ERR171285.contigs.RAST.CDS.1541 and ERR171285.contigs.RAST.CDS.1023 and unknown genes and (ERR171285.contigs.RAST.CDS.3040 or ERR171285.contigs.RAST.CDS.628) and ERR171285.contigs.RAST.CDS.3039 and ERR171285.contigs.RAST.CDS.2659 and unknown gene and ERR171285.contigs.RAST.CDS.514 and unknown gene and ERR171285.contigs.RAST.CDS.1672 and ERR171285.contigs.RAST.CDS.2729

Boundary reactions, cytoplasm, leaves the system: 4-Hydroxy-benzyl alcohol; 5-deoxyribose; Ubiquinol-8.

Boundary reactions, cytoplasm, both ways: 4,5-dihydroxy-2,3-pentanedione; Produced biomass; Peptidoglycan polymer (n-1 subunits).

Boundary reactions, extracellular, both ways: meso-2,6-Diaminoheptanedioate; (3,4-dihydroxyphenyl)acetate; 3-Hydroxyphenylacetate; Acetate; Acetoacetate; Acetaldehyde; N-acetyl-D-glucosamine; L-alanine; L-alanyl-L-aspartate; L-alanyl-L-glutamine; L-alanyl-L-glutamate; L-alanylglycine; L-alanyl-L-histidine; L-alanyl-L-leucine; L-alanyl-L-threonine; Allantoin; L-arabinose; Arbutin; arsenite; arsenate; L-aspartate; (R)-3-hydroxybutyrate; Biotin; Butyrate; calcium(2+); Cadmium; L-cysteinylglycine; Chloride; Carbon dioxide; Co2+; chromate; cytosine; Cu2+; laurate; Ethanolamine; Ethanol; Fe2+; Fe3+; Folate; Formate; D-Fructose; Fumarate; D-Galactose; galactitol; D-Glucosamine; D-glucose; L-glutamate; Glycyl-L-asparagine; Glycyl-L-aspartate; Glycerol 3-phosphate; Gly-Cys; Glycyl-L-glutamine; Glycyl-L-glutamate; Glycylleucine; Glycyl-L-methionine; Glycylphenylalanine; Glycylproline; Glycyl-L-tyrosine; proton; Water; Hg2+; L-histidine; L-isoleucine; Indole; Inosine; potassium; L-lactate; L-leucine; Maltose; D-Mannose; D-Methionine; L-methionine; L-methionyl-L-alanine; L-methionine-R-sulfoxide; L-Methionine Sulfoxide; magnesium; Mn2+; D-Mannitol; Menaquinone 7; Sodium; Ammonium; NMN; Nitrate; O2; octadecanoate (n-C18:0); Lead; L-phenylalanine; Protoheme; hydrogenphosphate; (R)-Pantothenate; Diphosphate; L-proline; Putrescine; Riboflavin; Salicin; D-glucitol; Siroheme; sulfate; Spermidine; Succinate; Sucrose; Taurine; Thiamin; Trehalose; tetradecanoate (n-C14:0); L-tyrosine; uracil; L-valine; Xanthine; Zinc.

Genes: ERR171285.contigs.RAST.CDS.3247, ERR171285.contigs.RAST.CDS.668, ERR171285.contigs.RAST.CDS.2272, ERR171285.contigs.RAST.CDS.420, ERR171285.contigs.RAST.CDS.435, ERR171285.contigs.RAST.CDS.2727, ERR171285.contigs.RAST.CDS.1252, ERR171285.contigs.RAST.CDS.1301, ERR171285.contigs.RAST.CDS.2680, ERR171285.contigs.RAST.CDS.1251, ERR171285.contigs.RAST.CDS.706, ERR171285.contigs.RAST.CDS.2658, ERR171285.contigs.RAST.CDS.2511, ERR171285.contigs.RAST.CDS.616, ERR171285.contigs.RAST.CDS.2734, ERR171285.contigs.RAST.CDS.1225, ERR171285.contigs.RAST.CDS.1544, ERR171285.contigs.RAST.CDS.1535, ERR171285.contigs.RAST.CDS.1565, ERR171285.contigs.RAST.CDS.1568, ERR171285.contigs.RAST.CDS.1550, ERR171285.contigs.RAST.CDS.1552, ERR171285.contigs.RAST.CDS.2630, ERR171285.contigs.RAST.CDS.1545, ERR171285.contigs.RAST.CDS.2639, ERR171285.contigs.RAST.CDS.1130, ERR171285.contigs.RAST.CDS.1311, ERR171285.contigs.RAST.CDS.1661, ERR171285.contigs.RAST.CDS.1654, ERR171285.contigs.RAST.CDS.404, ERR171285.contigs.RAST.CDS.1530, ERR171285.contigs.RAST.CDS.2035, ERR171285.contigs.RAST.CDS.2405, ERR171285.contigs.RAST.CDS.669, ERR171285.contigs.RAST.CDS.1668, ERR171285.contigs.RAST.CDS.2033, ERR171285.contigs.RAST.CDS.2637, ERR171285.contigs.RAST.CDS.2034, ERR171285.contigs.RAST.CDS.3037, ERR171285.contigs.RAST.CDS.1662, ERR171285.contigs.RAST.CDS.1670, ERR171285.contigs.RAST.CDS.1642, ERR171285.contigs.RAST.CDS.1557, ERR171285.contigs.RAST.CDS.2416, ERR171285.contigs.RAST.CDS.2328, ERR171285.contigs.RAST.CDS.964, ERR171285.contigs.RAST.CDS.1657, ERR171285.contigs.RAST.CDS.1523, ERR171285.contigs.RAST.CDS.1643, ERR171285.contigs.RAST.CDS.1652, ERR171285.contigs.RAST.CDS.2606, ERR171285.contigs.RAST.CDS.140, ERR171285.contigs.RAST.CDS.405, ERR171285.contigs.RAST.CDS.1656, ERR171285.contigs.RAST.CDS.3174, ERR171285.contigs.RAST.CDS.1659, ERR171285.contigs.RAST.CDS.1671, ERR171285.contigs.RAST.CDS.1542, ERR171285.contigs.RAST.CDS.1650, ERR171285.contigs.RAST.CDS.2457, ERR171285.contigs.RAST.CDS.1337, ERR171285.contigs.RAST.CDS.3036, ERR171285.contigs.RAST.CDS.88, ERR171285.contigs.RAST.CDS.1647, ERR171285.contigs.RAST.CDS.1223, ERR171285.contigs.RAST.CDS.1645, ERR171285.contigs.RAST.CDS.2329, ERR171285.contigs.RAST.CDS.2039, ERR171285.contigs.RAST.CDS.1644, ERR171285.contigs.RAST.CDS.1895, ERR171285.contigs.RAST.CDS.1276, ERR171285.contigs.RAST.CDS.1660, ERR171285.contigs.RAST.CDS.667, ERR171285.contigs.RAST.CDS.1338, ERR171285.contigs.RAST.CDS.3188, ERR171285.contigs.RAST.CDS.1425, ERR171285.contigs.RAST.CDS.1673, ERR171285.contigs.RAST.CDS.3242, ERR171285.contigs.RAST.CDS.3173, ERR171285.contigs.RAST.CDS.1648, ERR171285.contigs.RAST.CDS.2638, ERR171285.contigs.RAST.CDS.511, ERR171285.contigs.RAST.CDS.1655, ERR171285.contigs.RAST.CDS.1380, ERR171285.contigs.RAST.CDS.1653, ERR171285.contigs.RAST.CDS.2607, ERR171285.contigs.RAST.CDS.1268, ERR171285.contigs.RAST.CDS.580, ERR171285.contigs.RAST.CDS.1651, ERR171285.contigs.RAST.CDS.1282, ERR171285.contigs.RAST.CDS.2652, ERR171285.contigs.RAST.CDS.1649, ERR171285.contigs.RAST.CDS.2459, ERR171285.contigs.RAST.CDS.1669, ERR171285.contigs.RAST.CDS.2636, ERR171285.contigs.RAST.CDS.1531, ERR171285.contigs.RAST.CDS.1897, ERR171285.contigs.RAST.CDS.1658, ERR171285.contigs.RAST.CDS.1646, ERR171285.contigs.RAST.CDS.3021, ERR171285.contigs.RAST.CDS.273, ERR171285.contigs.RAST.CDS.1541, ERR171285.contigs.RAST.CDS.1023, ERR171285.contigs.RAST.CDS.3040, ERR171285.contigs.RAST.CDS.628, ERR171285.contigs.RAST.CDS.3039, ERR171285.contigs.RAST.CDS.2659, ERR171285.contigs.RAST.CDS.514, ERR171285.contigs.RAST.CDS.1672, ERR171285.contigs.RAST.CDS.2729